Fructose and mannose metabolism in Bacteroides ovatus SD CMC 3f
Subsystem of AGORA 1.03 Bacteroides ovatus SD CMC 3f, a genome-scale metabolic model of Bacteroides ovatus SD CMC 3f. It holds 15 reactions and 17 genes.

1. D-Fructose 1-Phosphate D-Glyceraldehyde-3-Phosphate-Lyase, EC 4.1.2.13
   D-Fructose 1-phosphate <-> Dihydroxyacetone phosphate + D-Glyceraldehyde  (cytosol)
   Genes: 702443.3.peg.4133

2. L-fuculose 1-phosphate aldolase, EC 4.1.2.17
   L-Fuculose 1-phosphate <-> Dihydroxyacetone phosphate + (S)-lactaldehyde  (cytosol)
   Genes: 702443.3.peg.449

3. Rhamnulose-1-phosphate aldolase, EC 4.1.2.19
   L-Rhamnulose 1-phosphate <-> Dihydroxyacetone phosphate + (S)-lactaldehyde  (cytosol)
   Genes: 702443.3.peg.3053

4. L-fucose isomerase, EC 5.3.1.3
   L-fucose <-> L-fuculose  (cytosol)
   Genes: 702443.3.peg.448

5. L-fuculokinase, EC 2.7.1.51
   ATP + L-fuculose -> ADP + L-Fuculose 1-phosphate + proton  (cytosol)
   Genes: 702443.3.peg.450

6. GDP-L-Fucose Synthase, EC 1.1.1.271
   GDP-4-dehydro-6-deoxy-alpha-D-mannose(2-) + proton + Nicotinamide adenine dinucleotide phosphate - reduced -> GDP-L-fucose(2-) + Nicotinamide adenine dinucleotide phosphate  (cytosol)
   Genes: 702443.3.peg.3314

7. Hexokinase (D-Mannose:ATP), EC 2.7.1.1, 2.7.1.7
   ATP + D-Mannose -> ADP + proton + D-Mannose 6-phosphate  (cytosol)

8. Mannose-6-Phosphate Isomerase, EC 5.3.1.8
   D-Mannose 6-phosphate <-> D-Fructose 6-phosphate  (cytosol)
   Genes: 702443.3.peg.1594

9. Phosphomannomutase, EC 5.4.2.8
   D-Mannose 1-phosphate <-> D-Mannose 6-phosphate  (cytosol)
   Genes: 702443.3.peg.3694

10. Mannose-1-Phosphate Guanylyltransferase (GDP), EC 2.7.7.22
   GDP + proton + D-Mannose 1-phosphate -> GDP-alpha-D-mannose(2-) + hydrogenphosphate  (cytosol)
   Genes: 702443.3.peg.1736 or 702443.3.peg.3267

11. D-mannitol dehydrogenase
   D-Mannitol + Nicotinamide adenine dinucleotide <-> D-Fructose + proton + Nicotinamide adenine dinucleotide - reduced  (cytosol)
   Genes: 702443.3.peg.675

12. Hexokinase (D-Fructose:ATP), EC 2.7.1.1, 2.7.1.4
   ATP + D-Fructose -> ADP + D-Fructose 6-phosphate + proton  (cytosol)
   Genes: 702443.3.peg.4551 or 702443.3.peg.4765 or 702443.3.peg.672

13. xylose isomerase, EC 5.3.1.5
   D-glucose <-> D-Fructose  (cytosol)
   Genes: 702443.3.peg.1801

14. L-rhamnose isomerase, EC 5.3.1.14
   L-Rhamnose <-> L-Rhamnulose  (cytosol)
   Genes: 702443.3.peg.3055

15. rhamnulokinase, EC 2.7.1.5
   ATP + L-Rhamnulose -> ADP + proton + L-Rhamnulose 1-phosphate  (cytosol)
   Genes: 702443.3.peg.3056

Genes: 702443.3.peg.4133, 702443.3.peg.448, 702443.3.peg.450, 702443.3.peg.449, 702443.3.peg.3314, 702443.3.peg.4551, 702443.3.peg.4765, 702443.3.peg.672, 702443.3.peg.1736, 702443.3.peg.3267, 702443.3.peg.1594, 702443.3.peg.675, 702443.3.peg.3694, 702443.3.peg.3055, 702443.3.peg.3056, 702443.3.peg.3053, 702443.3.peg.1801